A KEGG organism pathway
Organism: Corynebacterium pseudotuberculosis 258 (Prokaryotes > Bacteria > Actinomycetota > Corynebacterium)
Derived from the reference map by orthology, which does not show that the pathway is active here.

Reaction sequence 1:
1) L-Serine <=> O-Acetyl-L-serine. L-Serine + Acetyl-CoA <=> O-Acetyl-L-serine + CoA (R00586, EC 2.3.1.30). Catalysed by serine O-acetyltransferase: cysE (CP258_08800).
2) O-Acetyl-L-serine + Hydrogen sulfide => L-Cysteine. O-Acetyl-L-serine + Hydrogen sulfide <=> L-Cysteine + Acetate (R00897, EC 2.5.1.47). Catalysed by cysteine synthase: cysK (CP258_08795).

Reaction sequence 2 (genes listed for only part of it):
1) L-Aspartate => 4-Phospho-L-aspartate. ATP + L-Aspartate <=> ADP + 4-Phospho-L-aspartate (R00480, EC 2.7.2.4). Catalysed by aspartate kinase: CP258_00965.
2) 4-Phospho-L-aspartate => L-Aspartate 4-semialdehyde. L-Aspartate 4-semialdehyde + Orthophosphate + NADP+ <=> 4-Phospho-L-aspartate + NADPH + H+ (R02291, EC 1.2.1.11). Catalysed by aspartate-semialdehyde dehydrogenase: CP258_00975.
3) L-Aspartate 4-semialdehyde <=> L-Homoserine. L-Homoserine + NAD+ <=> L-Aspartate 4-semialdehyde + NADH + H+ (R01773, EC 1.1.1.3). Catalysed by homoserine dehydrogenase: CP258_04345. Alternatively: L-Homoserine + NADP+ <=> L-Aspartate 4-semialdehyde + NADPH + H+ (R01775, EC 1.1.1.3). Catalysed by homoserine dehydrogenase: CP258_04345.
4) L-Homoserine <=> O-Succinyl-L-homoserine. Succinyl-CoA + L-Homoserine <=> CoA + O-Succinyl-L-homoserine (R01777, EC 2.3.1.46). Catalysed by homoserine O-acetyltransferase/O-succinyltransferase: CP258_02425.
5) O-Succinyl-L-homoserine => L-Cystathionine. Reaction R03260. No gene is listed for this step.
6) From the product of step 3: L-Homoserine => O-Phospho-L-homoserine. ATP + L-Homoserine <=> ADP + O-Phospho-L-homoserine (R01771, EC 2.7.1.39). Catalysed by homoserine kinase: CP258_04350.
7) O-Phospho-L-homoserine => L-Cystathionine. Reaction R13363. No gene is listed for this step.
8) L-Cystathionine => L-Homocysteine. Reaction R01286. No gene is listed for this step.
9) L-Homocysteine => L-Methionine. 5-Methyltetrahydrofolate + L-Homocysteine <=> Tetrahydrofolate + L-Methionine (R00946, EC 2.1.1.13). Catalysed by 5-methyltetrahydrofolate--homocysteine methyltransferase: metH (CP258_05450).

Reaction sequence 3 (genes listed for only part of it):
1) L-Methionine => S-Adenosyl-L-methionine. Orthophosphate + Diphosphate + S-Adenosyl-L-methionine <=> ATP + L-Methionine + H2O (R00177, EC 2.5.1.6). Catalysed by S-adenosylmethionine synthetase: CP258_05820.
2) S-Adenosyl-L-methionine => S-Adenosyl-L-homocysteine. Reaction R04858. No gene is listed for this step.
3) S-Adenosyl-L-homocysteine => L-Homocysteine. S-Adenosyl-L-homocysteine + H2O <=> Adenosine + L-Homocysteine (R00192, EC 3.13.2.1). Catalysed by adenosylhomocysteinase: CP258_02730.
4) L-Serine + L-Homocysteine => L-Cystathionine. L-Serine + L-Homocysteine <=> L-Cystathionine + H2O (R01290, EC 4.2.1.22). Catalysed by cystathionine beta-synthase: CP258_03255.

Further reactions:
  5'-Methylthioadenosine => S-Methyl-5-thio-D-ribose 1-phosphate. 5'-Methylthioadenosine + Orthophosphate <=> Adenine + S-Methyl-5-thio-D-ribose 1-phosphate (R01402, EC 2.4.2.28). Catalysed by purine-nucleoside/S-methyl-5'-thioadenosine phosphorylase / adenosine deaminase: pgeF (CP258_07185).
  Methanethiol => L-Methionine. O-Acetyl-L-homoserine + Methanethiol <=> L-Methionine + Acetate (R00651, EC 2.5.1.49). Catalysed by O-acetylhomoserine (thiol)-lyase: CP258_02460.
  L-Homoserine => O-Acetyl-L-homoserine. Acetyl-CoA + L-Homoserine <=> CoA + O-Acetyl-L-homoserine (R01776, EC 2.3.1.31). Catalysed by homoserine O-acetyltransferase/O-succinyltransferase: CP258_02425.
  O-Acetyl-L-homoserine => L-Homocysteine. O-Acetyl-L-homoserine + Hydrogen sulfide <=> L-Homocysteine + Acetate (R01287, EC 2.5.1.49). Catalysed by O-acetylhomoserine (thiol)-lyase: CP258_02460.
  O-Acetyl-L-homoserine => L-Homocysteine. O-Acetyl-L-homoserine + Thiosulfate + Thioredoxin + H+ <=> L-Homocysteine + Sulfite + Thioredoxin disulfide + Acetate (R02026). Catalysed by O-acetylhomoserine (thiol)-lyase: CP258_02460.
  2-Oxobutanoate <=> (S)-2-Aminobutanoate. (S)-2-Aminobutanoate + 2-Oxoglutarate <=> 2-Oxobutanoate + L-Glutamate (R10991, EC 2.6.1.42). Catalysed by branched-chain amino acid aminotransferase: CP258_07400.
  Mercaptopyruvate => 3-Mercaptolactate. 3-Mercaptolactate + NAD+ <=> Mercaptopyruvate + NADH + H+ (R03104, EC 1.1.1.27). Catalysed by L-lactate dehydrogenase: CP258_01605, CP258_10295.
  Mercaptopyruvate => Pyruvate. Mercaptopyruvate + Thioredoxin <=> Hydrogen sulfide + Pyruvate + Thioredoxin disulfide (R03105, EC 2.8.1.2). Catalysed by thiosulfate/3-mercaptopyruvate sulfurtransferase: CP258_02570, CP258_09655.
  L-Serine => Dehydroalanine. L-Serine <=> Dehydroalanine + H2O (R00590, EC 4.3.1.17). Catalysed by L-serine dehydratase: CP258_01925, CP258_06000.
  O-Phospho-L-serine <=> 3-Phosphonooxypyruvate. O-Phospho-L-serine + 2-Oxoglutarate <=> 3-Phosphonooxypyruvate + L-Glutamate (R04173, EC 2.6.1.52). Catalysed by phosphoserine aminotransferase: serC (CP258_03185).
  3-Phosphonooxypyruvate <=> 3-Phospho-D-glycerate. 3-Phospho-D-glycerate + NAD+ <=> 3-Phosphonooxypyruvate + NADH + H+ (R01513, EC 1.1.1.95). Catalysed by D-3-phosphoglycerate dehydrogenase / 2-oxoglutarate reductase: CP258_04655.
  O-Phospho-L-serine => L-Cysteine. O-Phospho-L-serine + Hydrogen sulfide <=> L-Cysteine + Orthophosphate (R07274, EC 2.5.1.47). Catalysed by cysteine synthase: cysK.
  (2R)-3-Sulfolactate <=> 3-Sulfopyruvate. (2R)-3-Sulfolactate + NAD+ <=> 3-Sulfopyruvate + NADH + H+ (R07136, EC 1.1.1.37). Catalysed by malate dehydrogenase: CP258_08135.

The pathway described above: Cysteine and methionine metabolism - Corynebacterium pseudotuberculosis 258
KEGG pathway coe00270
Class: Metabolism > Amino acid metabolism

Modules complete in this genome:
  Cysteine biosynthesis, serine => cysteine (M00021)
